formaldehyde assimilation II (assimilatory RuMP Cycle) in an organism or community that the file does not name
Subsystem of Rectum.out.p_ctg.gfa.seq.fa.len.linear.fa.bin.1271 (ParkinsonLab/ChickenGIT_modeling), a genome-scale metabolic model of an organism or community that the file does not name. It holds 20 reactions and 2 genes.

1. ATP:D-fructose-6-phosphate 1-phosphotransferase, EC 2.7.1.11
   ATP + D-fructose-6-phosphate => H+ + ADP + D-fructose-1,6-bisphosphate  (cytosol)
   Genes: sequence_1_407806_408936

2. D-fructose-1,6-bisphosphate D-glyceraldehyde-3-phosphate-lyase (glycerone-phosphate-forming), EC 4.1.2.13, 4.1.2.7
   D-fructose-1,6-bisphosphate <=> Glycerone-phosphate + Glyceraldehyde3-phosphate  (cytosol)
   Genes: sequence_1_310358_311278

3. Sedoheptulose 1,7-bisphosphate D-glyceraldehyde-3-phosphate-lyase, EC 4.1.2.13, 4.1.2.7
   Sedoheptulose 1,7-bisphosphate <=> Glycerone-phosphate + D-Erythrose4-phosphate  (cytosol)
   Genes: sequence_1_310358_311278

4. D-Fructose 1-phosphate D-glyceraldehyde-3-phosphate-lyase, EC 4.1.2.13, 4.1.2.7
   D-fructose-1-phosphate <=> Glycerone-phosphate + D-Glyceraldehyde  (cytosol)
   Genes: sequence_1_310358_311278

5. beta-D-fructose-1,6-bisphosphate D-glyceraldehyde-3-phosphate-lyase (glycerone-phosphate-forming), EC 4.1.2.13, 4.1.2.7
   1,6-di-O-phosphonato-beta-D-fructofuranose <=> Glycerone-phosphate + Glyceraldehyde3-phosphate  (cytosol)
   Genes: sequence_1_310358_311278

6. CTP:D-fructose-6-phosphate 1-phosphotransferase, EC 2.7.1.11
   CTP + D-fructose-6-phosphate => H+ + CDP + D-fructose-1,6-bisphosphate  (cytosol)
   Genes: sequence_1_407806_408936

7. UTP:D-fructose-6-phosphate 1-phosphotransferase, EC 2.7.1.11
   UTP + D-fructose-6-phosphate => H+ + UDP + D-fructose-1,6-bisphosphate  (cytosol)
   Genes: sequence_1_407806_408936

8. ITP:D-fructose-6-phosphate 1-phosphotransferase, EC 2.7.1.11
   ITP + D-fructose-6-phosphate => H+ + IDP + D-fructose-1,6-bisphosphate  (cytosol)
   Genes: sequence_1_407806_408936

9. ATP:Sedoheptulose 7-phosphate 1-phosphotransferase, EC 2.7.1.11
   ATP + Sedoheptulose7-phosphate => H+ + ADP + Sedoheptulose 1,7-bisphosphate  (cytosol)
   Genes: sequence_1_407806_408936

10. CTP:Sedoheptulose 7-phosphate 1-phosphotransferase, EC 2.7.1.11
   CTP + Sedoheptulose7-phosphate => H+ + CDP + Sedoheptulose 1,7-bisphosphate  (cytosol)
   Genes: sequence_1_407806_408936

11. UTP:Sedoheptulose 7-phosphate 1-phosphotransferase, EC 2.7.1.11
   UTP + Sedoheptulose7-phosphate => H+ + UDP + Sedoheptulose 1,7-bisphosphate  (cytosol)
   Genes: sequence_1_407806_408936

12. ITP:Sedoheptulose 7-phosphate 1-phosphotransferase, EC 2.7.1.11
   ITP + Sedoheptulose7-phosphate => H+ + IDP + Sedoheptulose 1,7-bisphosphate  (cytosol)
   Genes: sequence_1_407806_408936

13. ATP:D-tagatose-6-phosphate 1-phosphotransferase, EC 2.7.1.11
   ATP + D-Tagatose 6-phosphate => H+ + ADP + D-Tagatose 1,6-biphosphate  (cytosol)
   Genes: sequence_1_407806_408936

14. CTP:D-Tagatose 6-phosphate 1-phosphotransferase, EC 2.7.1.11
   CTP + D-Tagatose 6-phosphate => H+ + CDP + D-Tagatose 1,6-biphosphate  (cytosol)
   Genes: sequence_1_407806_408936

15. UTP:D-Tagatose 6-phosphate 1-phosphotransferase, EC 2.7.1.11
   UTP + D-Tagatose 6-phosphate => H+ + UDP + D-Tagatose 1,6-biphosphate  (cytosol)
   Genes: sequence_1_407806_408936

16. ITP:D-Tagatose 6-phosphate 1-phosphotransferase, EC 2.7.1.11
   ITP + D-Tagatose 6-phosphate => H+ + IDP + D-Tagatose 1,6-biphosphate  (cytosol)
   Genes: sequence_1_407806_408936

17. CTP:D-fructose-6-phosphate 1-phosphotransferase, EC 2.7.1.11
   CTP + 6-O-phosphonato-beta-D-fructofuranose => H+ + CDP + 1,6-di-O-phosphonato-beta-D-fructofuranose  (cytosol)
   Genes: sequence_1_407806_408936

18. UTP:D-fructose-6-phosphate 1-phosphotransferase, EC 2.7.1.11
   UTP + 6-O-phosphonato-beta-D-fructofuranose => H+ + UDP + 1,6-di-O-phosphonato-beta-D-fructofuranose  (cytosol)
   Genes: sequence_1_407806_408936

19. ITP:D-fructose-6-phosphate 1-phosphotransferase, EC 2.7.1.11
   ITP + 6-O-phosphonato-beta-D-fructofuranose => H+ + IDP + 1,6-di-O-phosphonato-beta-D-fructofuranose  (cytosol)
   Genes: sequence_1_407806_408936

20. ATP:D-fructose-6-phosphate 1-phosphotransferase, EC 2.7.1.11
   ATP + 6-O-phosphonato-beta-D-fructofuranose => H+ + ADP + 1,6-di-O-phosphonato-beta-D-fructofuranose  (cytosol)
   Genes: sequence_1_407806_408936